One subsystem of AGORA2 Escherichia coli KTE234, a genome-scale metabolic model of Escherichia coli KTE234, version 2.01: 203 reactions and 71 genes (part 1 of 2).

1. CDPcholine:1-alkenyl-2-acylglycerol cholinephosphotransferase
   1-Alkenyl-2-acylglycerol + CDPcholine <=> Choline plasmalogen + CMP + H+  (cytosol)
   Genes: WP_001297350.1

2. Acetyl-CoA:1-alkyl-sn-glycero-3-phosphate 2-O-acetyltransferase
   1-alkyl-sn-glycerol 3-phosphate(1-) + Acetyl-CoA + H+ <=> 2-Acetyl-1-alkyl-sn-glycero-3-phosphate + CoA  (cytosol)
   Genes: A193_RS11310 or WP_000989419.1

3. 14-methyl-hexa-decanoyl-ACP[acyl-carrier-protein] transferase, EC 2.3.1.180
   14-methyl-hexa-decanoyl-ACP + CoA <=> acyl carrier protein + fa12coa,Anteiso-C17:0 CoA Anteisoheptadecanoyl-CoA  (cytosol)
   Genes: A193_RS14450

4. 2-methylbutanoyl-CoA[acyl-carrier-protein] transferase, EC 2.3.1.180
   2-methylbutanoyl-CoA(4-) + acyl carrier protein <=> 2-methylbutanoyl-ACP,2-methylbutyryl-ACP + CoA  (cytosol)
   Genes: A193_RS14450

5. 12-methyl-tetra-decanoyl-ACP[acyl-carrier-protein] transferase, EC 2.3.1.180
   12-methyl-tetra-decanoyl-ACP + CoA <=> acyl carrier protein + fa4coa,Anteiso-C15:0 CoA Anteisopentadecanoyl-CoA  (cytosol)
   Genes: A193_RS14450

6. 2-methylpropionyl-CoA[acyl-carrier-protein] transferase, EC 2.3.1.180
   acyl carrier protein + isobutyryl-CoA(4-) <=> 2-methylpropionyl-ACP,isobutyryl-ACP + CoA  (cytosol)
   Genes: A193_RS14450

7. 14-methyl-pentadecanoyl-ACP[acyl-carrier-protein] transferase, EC 2.3.1.180
   14-methyl-pentadecanoyl-ACP + CoA <=> acyl carrier protein + fa6coa,Iso-C16:0 CoA Isohexadecanoyl-CoA  (cytosol)
   Genes: A193_RS14450

8. 15-methyl-hexa-decanoyl-ACP[acyl-carrier-protein] transferase, EC 2.3.1.180
   15-methyl-hexa-decanoyl-ACP + CoA <=> acyl carrier protein + fa11coa, Iso-C17:0 CoA Isoheptadecanoyl-CoA  (cytosol)
   Genes: A193_RS14450

9. 13-methyl-tetra-decanoyl-ACP[acyl-carrier-protein] transferase, EC 2.3.1.180
   13-methyl-tetra-decanoyl-ACP + CoA <=> acyl carrier protein + fa3coa,Iso-C15:0 CoA Isopentadecanoyl-CoA  (cytosol)
   Genes: A193_RS14450

10. 12-methyl-tridecanoyl-ACP[acyl-carrier-protein] transferase, EC 2.3.1.180
   12-methyl-tridecanoyl-ACP + CoA <=> acyl carrier protein + fa1coa,Iso-C14:0 CoA Isotetradecanoyl-CoA  (cytosol)
   Genes: A193_RS14450

11. 3-methylbutanoyl-CoA[acyl-carrier-protein] transferase, EC 2.3.1.180
   acyl carrier protein + Isovaleryl-CoA <=> 3-methylbutanoyl-ACP,isovaleryl-ACP + CoA  (cytosol)
   Genes: A193_RS14450

12. hexadecanoyl-ACP[acyl-carrier-protein] transferase, EC 2.3.1.180
   CoA + Palmitoyl-ACP (n-C16:0ACP) <=> acyl carrier protein + Palmitoyl-CoA (n-C16:0CoA)  (cytosol)
   Genes: A193_RS14450

13. stearyl-ACP[acyl-carrier-protein] transferase, EC 2.3.1.180
   CoA + Octadecanoyl-ACP (n-C18:0ACP) <=> acyl carrier protein + Stearoyl-CoA (n-C18:0CoA)  (cytosol)
   Genes: A193_RS14450

14. tetradecanoyl-ACP[acyl-carrier-protein] transferase, EC 2.3.1.180
   CoA + Myristoyl-ACP (n-C14:0ACP) <=> acyl carrier protein + Tetradecanoyl-CoA (n-C14:0CoA)  (cytosol)
   Genes: A193_RS14450

15. myristoyl-1-acylglycerol-3-phosphate O-acyltransferase, EC 2.3.1.51
   1-tetradecanoyl-sn-glycerol 3-phosphate + Tetradecanoyl-CoA (n-C14:0CoA) => CoA + 1,2-ditetradecanoyl-sn-glycerol 3-phosphate  (cytosol)
   Genes: WP_000965712.1 or A193_RS04670

16. CDP-diacylglycerol synthetase (n-C14:0), EC 2.7.7.41
   CTP + H+ + 1,2-ditetradecanoyl-sn-glycerol 3-phosphate => CDP-1,2-ditetradecanoylglycerol + Diphosphate  (cytosol)
   Genes: A193_RS13035 or A193_RS18835 or WP_000922446.1

17. CDP-Diacylglycerol pyrophostatase (n-C14:0), EC 3.6.1.26
   CDP-1,2-ditetradecanoylglycerol + H2O => CMP + 2 H+ + 1,2-ditetradecanoyl-sn-glycerol 3-phosphate  (cytosol)
   Genes: A193_RS22060 or WP_000708998.1

18. Phosphatidylglycerol synthase (n-C14:0), EC 2.7.8.5
   CDP-1,2-ditetradecanoylglycerol + Glycerol 3-phosphate => CMP + H+ + Phosphatidylglycerophosphate (ditetradecanoyl, n-C14:0)  (cytosol)
   Genes: A193_RS13040 or A193_RS10550 or WP_001160187.1

19. phosphatidylglycerol phosphate phosphatase (n-C14:0), EC 3.1.3.27
   H2O + Phosphatidylglycerophosphate (ditetradecanoyl, n-C14:0) => Phosphatidylglycerol (ditetradecanoyl, n-C14:0) + phosphate  (cytosol)
   Genes: (A193_RS17835 or WP_000154044.1) or (A193_RS13555 or WP_001256538.1)

20. myristoyl-cardiolipin synthase, EC 2.7.8.-
   2 Phosphatidylglycerol (ditetradecanoyl, n-C14:0) <=> cardiolipin (tetratetradecanoyl, n-C14:0) + Glycerol  (cytosol)
   Genes: A193_RS13720 or A193_RS18420 or A193_RS15915

21. palmitoyl-cardiolipin synthase, EC 2.7.8.-
   2 Phosphatidylglycerol (dihexadecanoyl, n-C16:0) <=> cardiolipin (tetrahexadecanoyl, n-C16:0) + Glycerol  (cytosol)
   Genes: A193_RS18420 or A193_RS15915 or A193_RS13720

22. stearoyl-cardiolipin synthase, EC 2.7.8.-
   2 Phosphatidylglycerol (dioctadecanoyl, n-C18:0) <=> cardiolipin (tetraoctadecanoyl, n-C18:0) + Glycerol  (cytosol)
   Genes: A193_RS13720 or A193_RS18420 or A193_RS15915

23. anteisopentadecanoyl-cardiolipin synthase, EC 2.7.8.-
   2 Phosphatidylglycerol (12-methyl-tetradecanoyl, anteiso-C15) <=> cardiolipin (12-methyl-tetradecanoyl, anteiso-C15) + Glycerol  (cytosol)
   Genes: A193_RS13720 or A193_RS15915 or A193_RS18420

24. anteisoheptadecanoyl-cardiolipin synthase, EC 2.7.8.-
   2 Phosphatidylglycerol (14-methyl-hexadecanoyl, anteiso-C17) <=> cardiolipin (14-methyl-hexadecanoyl, anteiso-C17) + Glycerol  (cytosol)
   Genes: A193_RS18420 or A193_RS15915 or A193_RS13720

25. isotetradecanoyl-cardiolipin synthase, EC 2.7.8.-
   2 Phosphatidylglycerol (12-methyltridecanoyl, iso-C14) <=> cardiolipin (12-methyl-tridecanoyl, iso-C14) + Glycerol  (cytosol)
   Genes: A193_RS18420 or A193_RS15915 or A193_RS13720

26. isopentadecanoyl-cardiolipin synthase, EC 2.7.8.-
   2 Phosphatidylglycerol (13-methyltetradecanoyl, iso-C15) <=> cardiolipin (13-methyl-tetradecanoyl, iso-C15) + Glycerol  (cytosol)
   Genes: A193_RS15915 or A193_RS18420 or A193_RS13720

27. isohexadecanoyl-cardiolipin synthase, EC 2.7.8.-
   2 Phosphatidylglycerol (14-methylpentadecanoyl, iso-C16) <=> cardiolipin (14-methyl-pentadecanoyl, iso-C16) + Glycerol  (cytosol)
   Genes: A193_RS15915 or A193_RS18420 or A193_RS13720

28. isoheptadecanoyl-cardiolipin synthase, EC 2.7.8.-
   2 Phosphatidylglycerol (15-methyl-hexadecanoyl, iso-C17) <=> cardiolipin (15-methyl-hexadecanoyl, iso-C17) + Glycerol  (cytosol)
   Genes: A193_RS15915 or A193_RS18420 or A193_RS13720

29. Glycerol dehydrogenase, EC 1.1.1.6
   Glycerol + NAD+ => glycerone + H+ + NADH  (cytosol)
   Genes: (A193_RS21910 or A193_RS12575 or A193_RS17100 or WP_000374004.1) or (A193_RS21910 or A193_RS12575 or A193_RS17100 or WP_000374004.1)

30. Glycerol Kinase, EC 2.7.1.30
   ATP + Glycerol => ADP + Glycerol 3-phosphate + H+  (cytosol)
   Genes: WP_000136788.1 or A193_RS22020

31. glycerol-3-phosphate acyltransferase (C12:0), EC 2.3.1.15
   Dodecanoyl-ACP (n-C12:0ACP) + Glycerol 3-phosphate => 1-acyl-sn-glycerol 3-phosphate(2-) + acyl carrier protein  (cytosol)
   Genes: (A193_RS21455 or WP_001272796.1) or (A193_RS04460 and A193_RS14460)

32. 1-tetradecanoyl-sn-glycerol 3-phosphate O-acyltransferase (n-C12:0), EC 2.3.1.51
   1-acyl-sn-glycerol 3-phosphate(2-) + Dodecanoyl-ACP (n-C12:0ACP) => acyl carrier protein + 1,2-didodecanoyl-sn-glycerol 3-phosphate  (cytosol)
   Genes: WP_000965712.1 or A193_RS04670

33. CDP-diacylglycerol synthetase (n-C12:0), EC 2.7.7.41
   CTP + H+ + 1,2-didodecanoyl-sn-glycerol 3-phosphate => CDP-1,2-didodecanoylglycerol + Diphosphate  (cytosol)
   Genes: WP_000922446.1 or A193_RS18835 or A193_RS13035

34. CDP-Diacylglycerol pyrophostatase (n-C12:0), EC 3.6.1.26
   CDP-1,2-didodecanoylglycerol + H2O => CMP + 2 H+ + 1,2-didodecanoyl-sn-glycerol 3-phosphate  (cytosol)
   Genes: A193_RS22060 or WP_000708998.1

35. Phosphatidylglycerol synthase (n-C12:0), EC 2.7.8.5
   CDP-1,2-didodecanoylglycerol + Glycerol 3-phosphate => CMP + H+ + Phosphatidylglycerophosphate (didodecanoyl, n-C12:0)  (cytosol)
   Genes: A193_RS13040 or A193_RS10550 or WP_001160187.1

36. phosphatidylglycerol phosphate phosphatase (n-C14:0), EC 3.1.3.27
   H2O + Phosphatidylglycerophosphate (didodecanoyl, n-C12:0) => Phosphatidylglycerol (didodecanoyl, n-C12:0) + phosphate  (cytosol)
   Genes: (WP_000154044.1 or A193_RS17835) or (WP_001256538.1 or A193_RS13555)

37. Phosphatidylserine syntase (n-C12:0), EC 2.7.8.8
   CDP-1,2-didodecanoylglycerol + L-serine => CMP + H+ + phosphatidylserine (didodecanoyl, n-C12:0)  (cytosol)
   Genes: A193_RS06890

38. Phosphatidylserine decarboxylase (n-C12:0), EC 4.1.1.65
   H+ + phosphatidylserine (didodecanoyl, n-C12:0) => CO2 + phosphatidylethanolamine (didodecanoyl, n-C12:0)  (cytosol)
   Genes: A193_RS20670

39. Lysophospholipase L1 (2-acylglycerophosphotidate, n-C12:0), EC 3.1.1.5
   1-acyl-sn-glycerol 3-phosphate(2-) + H2O => laurate + Glycerol 3-phosphate + H+  (cytosol)
   Genes: A193_RS22490 or WP_000487654.1

40. glycerol-3-phosphate acyltransferase (C14:0), EC 2.3.1.15
   Glycerol 3-phosphate + Myristoyl-ACP (n-C14:0ACP) => 1-tetradecanoyl-sn-glycerol 3-phosphate + acyl carrier protein  (cytosol)
   Genes: (WP_001272796.1 or A193_RS21455) or (A193_RS14460 and A193_RS04460)

41. 1-tetradecanoyl-sn-glycerol 3-phosphate O-acyltransferase (n-C14:0), EC 2.3.1.51
   1-tetradecanoyl-sn-glycerol 3-phosphate + Myristoyl-ACP (n-C14:0ACP) => acyl carrier protein + 1,2-ditetradecanoyl-sn-glycerol 3-phosphate  (cytosol)
   Genes: WP_000965712.1 or A193_RS04670

42. Lysophospholipase L1 (2-acylglycerophosphotidate, n-C14:0), EC 3.1.1.5
   1-tetradecanoyl-sn-glycerol 3-phosphate + H2O => Glycerol 3-phosphate + H+ + tetradecanoate (n-C14:0)  (cytosol)
   Genes: WP_000487654.1 or A193_RS22490

43. glycerol-3-phosphate acyltransferase (C14:1), EC 2.3.1.15
   Glycerol 3-phosphate + cis-tetradec-7-enoyl-[acyl-carrier protein] (n-C14:1) => 1-tetradec-7-enoyl-sn-glycerol 3-phosphate + acyl carrier protein  (cytosol)
   Genes: (WP_001272796.1 or A193_RS21455) or (A193_RS04460 and A193_RS14460)

44. 1-tetradec-7-enoyl-sn-glycerol 3-phosphate O-acyltransferase (n-C14:1), EC 2.3.1.51
   1-tetradec-7-enoyl-sn-glycerol 3-phosphate + cis-tetradec-7-enoyl-[acyl-carrier protein] (n-C14:1) => acyl carrier protein + 1,2-ditetradec-7-enoyl-sn-glycerol 3-phosphate  (cytosol)
   Genes: WP_000965712.1 or A193_RS04670

45. CDP-diacylglycerol synthetase (n-C14:1), EC 2.7.7.41
   CTP + H+ + 1,2-ditetradec-7-enoyl-sn-glycerol 3-phosphate => CDP-1,2-ditetradec-7-enoylglycerol + Diphosphate  (cytosol)
   Genes: A193_RS18835 or A193_RS13035 or WP_000922446.1

46. CDP-Diacylglycerol pyrophostatase (n-C14:1), EC 3.6.1.26
   CDP-1,2-ditetradec-7-enoylglycerol + H2O => CMP + 2 H+ + 1,2-ditetradec-7-enoyl-sn-glycerol 3-phosphate  (cytosol)
   Genes: A193_RS22060 or WP_000708998.1

47. Phosphatidylglycerol synthase (n-C14:1), EC 2.7.8.5
   CDP-1,2-ditetradec-7-enoylglycerol + Glycerol 3-phosphate => CMP + H+ + Phosphatidylglycerophosphate (ditetradec-7-enoyl, n-C14:1)  (cytosol)
   Genes: WP_001160187.1 or A193_RS10550 or A193_RS13040

48. phosphatidylglycerol phosphate phosphatase (n-C14:1), EC 3.1.3.27
   H2O + Phosphatidylglycerophosphate (ditetradec-7-enoyl, n-C14:1) => Phosphatidylglycerol (ditetradec-7-enoyl, n-C14:1) + phosphate  (cytosol)
   Genes: (A193_RS17835 or WP_000154044.1) or (A193_RS13555 or WP_001256538.1)

49. Phosphatidylserine syntase (n-C14:1), EC 2.7.8.8
   CDP-1,2-ditetradec-7-enoylglycerol + L-serine => CMP + H+ + phosphatidylserine (ditetradec-7-enoyl, n-C14:1)  (cytosol)
   Genes: A193_RS06890

50. Phosphatidylserine decarboxylase (n-C14:1), EC 4.1.1.65
   H+ + phosphatidylserine (ditetradec-7-enoyl, n-C14:1) => CO2 + phosphatidylethanolamine (ditetradec-7-enoyl, n-C14:1)  (cytosol)
   Genes: A193_RS20670

51. Lysophospholipase L1 (2-acylglycerophosphotidate, n-C14:1), EC 3.1.1.5
   1-tetradec-7-enoyl-sn-glycerol 3-phosphate + H2O => Glycerol 3-phosphate + H+ + tetradecenoate (n-C14:1)  (cytosol)
   Genes: A193_RS22490 or WP_000487654.1

52. glycerol-3-phosphate acyltransferase (C16:0), EC 2.3.1.15
   Glycerol 3-phosphate + Palmitoyl-ACP (n-C16:0ACP) => 1-hexadecanoyl-sn-glycerol 3-phosphate + acyl carrier protein  (cytosol)
   Genes: (A193_RS21455 or WP_001272796.1) or (A193_RS04460 and A193_RS14460)

53. palmitoyl-1-acylglycerol-3-phosphate O-acyltransferase, EC 2.3.1.51
   1-hexadecanoyl-sn-glycerol 3-phosphate + Palmitoyl-CoA (n-C16:0CoA) => CoA + 1,2-dihexadecanoyl-sn-glycerol 3-phosphate  (cytosol)
   Genes: WP_000965712.1 or A193_RS04670

54. CDP-diacylglycerol synthetase (n-C16:0), EC 2.7.7.41
   CTP + H+ + 1,2-dihexadecanoyl-sn-glycerol 3-phosphate => CDP-1,2-dihexadecanoylglycerol + Diphosphate  (cytosol)
   Genes: A193_RS18835 or A193_RS13035 or WP_000922446.1

55. CDP-Diacylglycerol pyrophostatase (n-C16:0), EC 3.6.1.26
   CDP-1,2-dihexadecanoylglycerol + H2O => CMP + 2 H+ + 1,2-dihexadecanoyl-sn-glycerol 3-phosphate  (cytosol)
   Genes: WP_000708998.1 or A193_RS22060

56. Phosphatidylglycerol synthase (n-C16:0), EC 2.7.8.5
   CDP-1,2-dihexadecanoylglycerol + Glycerol 3-phosphate => CMP + H+ + Phosphatidylglycerophosphate (dihexadecanoyl, n-C16:0)  (cytosol)
   Genes: A193_RS10550 or A193_RS13040 or WP_001160187.1

57. phosphatidylglycerol phosphate phosphatase (n-C16:0), EC 3.1.3.27
   H2O + Phosphatidylglycerophosphate (dihexadecanoyl, n-C16:0) => Phosphatidylglycerol (dihexadecanoyl, n-C16:0) + phosphate  (cytosol)
   Genes: (WP_000154044.1 or A193_RS17835) or (A193_RS13555 or WP_001256538.1)

58. Phosphatidylserine syntase (n-C16:0), EC 2.7.8.8
   CDP-1,2-dihexadecanoylglycerol + L-serine => CMP + H+ + phosphatidylserine (dihexadecanoyl, n-C16:0)  (cytosol)
   Genes: A193_RS06890

59. Phosphatidylserine decarboxylase (n-C16:0), EC 4.1.1.65
   H+ + phosphatidylserine (dihexadecanoyl, n-C16:0) => CO2 + phosphatidylethanolamine (dihexadecanoyl, n-C16:0)  (cytosol)
   Genes: A193_RS20670

60. 1-hexadecanoyl-sn-glycerol 3-phosphate O-acyltransferase (n-C16:0), EC 2.3.1.51
   1-hexadecanoyl-sn-glycerol 3-phosphate + Palmitoyl-ACP (n-C16:0ACP) => acyl carrier protein + 1,2-dihexadecanoyl-sn-glycerol 3-phosphate  (cytosol)
   Genes: WP_000965712.1 or A193_RS04670

61. Lysophospholipase L1 (2-acylglycerophosphotidate, n-C16:0), EC 3.1.1.5
   1-hexadecanoyl-sn-glycerol 3-phosphate + H2O => Glycerol 3-phosphate + H+ + Hexadecanoate (n-C16:0)  (cytosol)
   Genes: WP_000487654.1 or A193_RS22490

62. glycerol-3-phosphate acyltransferase (C16:1), EC 2.3.1.15
   Glycerol 3-phosphate + cis-hexadec-9-enoyl-[acyl-carrier protein] (n-C16:1) => 1-hexadec-9-enoyl-sn-glycerol 3-phosphate + acyl carrier protein  (cytosol)
   Genes: (A193_RS21455 or WP_001272796.1) or (A193_RS14460 and A193_RS04460)

63. 1-hexadec-7-enoyl-sn-glycerol 3-phosphate O-acyltransferase (n-C16:1), EC 2.3.1.51
   1-hexadec-9-enoyl-sn-glycerol 3-phosphate + cis-hexadec-9-enoyl-[acyl-carrier protein] (n-C16:1) => acyl carrier protein + 1,2-dihexadec-9-enoyl-sn-glycerol 3-phosphate  (cytosol)
   Genes: A193_RS04670 or WP_000965712.1

64. CDP-diacylglycerol synthetase (n-C16:1), EC 2.7.7.41
   CTP + H+ + 1,2-dihexadec-9-enoyl-sn-glycerol 3-phosphate => CDP-1,2-dihexadec-9-enoylglycerol + Diphosphate  (cytosol)
   Genes: WP_000922446.1 or A193_RS18835 or A193_RS13035

65. CDP-Diacylglycerol pyrophostatase (n-C16:1), EC 3.6.1.26
   CDP-1,2-dihexadec-9-enoylglycerol + H2O => CMP + 2 H+ + 1,2-dihexadec-9-enoyl-sn-glycerol 3-phosphate  (cytosol)
   Genes: A193_RS22060 or WP_000708998.1

66. Phosphatidylglycerol synthase (n-C16:1), EC 2.7.8.5
   CDP-1,2-dihexadec-9-enoylglycerol + Glycerol 3-phosphate => CMP + H+ + Phosphatidylglycerophosphate (dihexadec-9-enoyl, n-C16:1)  (cytosol)
   Genes: WP_001160187.1 or A193_RS10550 or A193_RS13040

67. phosphatidylglycerol phosphate phosphatase (n-C16:1), EC 3.1.3.27
   H2O + Phosphatidylglycerophosphate (dihexadec-9-enoyl, n-C16:1) => Phosphatidylglycerol (dihexadec-9-enoyl, n-C16:1) + phosphate  (cytosol)
   Genes: (A193_RS17835 or WP_000154044.1) or (WP_001256538.1 or A193_RS13555)

68. Phosphatidylserine syntase (n-C16:1), EC 2.7.8.8
   CDP-1,2-dihexadec-9-enoylglycerol + L-serine => CMP + H+ + phosphatidylserine (dihexadec-9-enoyl, n-C16:1)  (cytosol)
   Genes: A193_RS06890

69. Phosphatidylserine decarboxylase (n-C16:1), EC 4.1.1.65
   H+ + phosphatidylserine (dihexadec-9-enoyl, n-C16:1) => CO2 + phosphatidylethanolamine (dihexadec-9enoyl, n-C16:1)  (cytosol)
   Genes: A193_RS20670

70. Lysophospholipase L1 (2-acylglycerophosphotidate, n-C16:1), EC 3.1.1.5
   1-hexadec-9-enoyl-sn-glycerol 3-phosphate + H2O => Glycerol 3-phosphate + H+ + Hexadecenoate (n-C16:1)  (cytosol)
   Genes: A193_RS22490 or WP_000487654.1

71. glycerol-3-phosphate acyltransferase (C18:0), EC 2.3.1.15
   Glycerol 3-phosphate + Octadecanoyl-ACP (n-C18:0ACP) => 1-octadecanoyl-sn-glycerol 3-phosphate + acyl carrier protein  (cytosol)
   Genes: (A193_RS21455 or WP_001272796.1) or (A193_RS04460 and A193_RS14460)

72. stearoyl-1-acylglycerol-3-phosphate O-acyltransferase, EC 2.3.1.51
   1-octadecanoyl-sn-glycerol 3-phosphate + Stearoyl-CoA (n-C18:0CoA) => CoA + 1,2-dioctadecanoyl-sn-glycerol 3-phosphate  (cytosol)
   Genes: A193_RS04670 or WP_000965712.1

73. CDP-diacylglycerol synthetase (n-C18:0), EC 2.7.7.41
   CTP + H+ + 1,2-dioctadecanoyl-sn-glycerol 3-phosphate => CDP-1,2-dioctadecanoylglycerol + Diphosphate  (cytosol)
   Genes: WP_000922446.1 or A193_RS13035 or A193_RS18835

74. CDP-Diacylglycerol pyrophostatase (n-C18:0), EC 3.6.1.26
   CDP-1,2-dioctadecanoylglycerol + H2O => CMP + 2 H+ + 1,2-dioctadecanoyl-sn-glycerol 3-phosphate  (cytosol)
   Genes: WP_000708998.1 or A193_RS22060

75. Phosphatidylglycerol synthase (n-C18:0), EC 2.7.8.5
   CDP-1,2-dioctadecanoylglycerol + Glycerol 3-phosphate => CMP + H+ + Phosphatidylglycerophosphate (dioctadecanoyl, n-C18:0)  (cytosol)
   Genes: WP_001160187.1 or A193_RS13040 or A193_RS10550

76. phosphatidylglycerol phosphate phosphatase (n-C18:0), EC 3.1.3.27
   H2O + Phosphatidylglycerophosphate (dioctadecanoyl, n-C18:0) => Phosphatidylglycerol (dioctadecanoyl, n-C18:0) + phosphate  (cytosol)
   Genes: (A193_RS17835 or WP_000154044.1) or (WP_001256538.1 or A193_RS13555)

77. Phosphatidylserine syntase (n-C18:0), EC 2.7.8.8
   CDP-1,2-dioctadecanoylglycerol + L-serine => CMP + H+ + phosphatidylserine (dioctadecanoyl, n-C18:0)  (cytosol)
   Genes: A193_RS06890

78. Phosphatidylserine decarboxylase (n-C18:0), EC 4.1.1.65
   H+ + phosphatidylserine (dioctadecanoyl, n-C18:0) => CO2 + phosphatidylethanolamine (dioctadecanoyl, n-C18:0)  (cytosol)
   Genes: A193_RS20670

79. 1-octadecanoyl-sn-glycerol 3-phosphate O-acyltransferase (n-C18:0), EC 2.3.1.51
   1-octadecanoyl-sn-glycerol 3-phosphate + Octadecanoyl-ACP (n-C18:0ACP) => acyl carrier protein + 1,2-dioctadecanoyl-sn-glycerol 3-phosphate  (cytosol)
   Genes: A193_RS04670 or WP_000965712.1

80. Lysophospholipase L1 (2-acylglycerophosphotidate, n-C18:0), EC 3.1.1.5
   1-octadecanoyl-sn-glycerol 3-phosphate + H2O => Glycerol 3-phosphate + H+ + octadecanoate (n-C18:0)  (cytosol)
   Genes: WP_000487654.1 or A193_RS22490

81. glycerol-3-phosphate acyltransferase (C18:1), EC 2.3.1.15
   Glycerol 3-phosphate + cis-octadec-11-enoyl-[acyl-carrier protein] (n-C18:1) => 1-octadec-11-enoyl-sn-glycerol 3-phosphate + acyl carrier protein  (cytosol)
   Genes: (WP_001272796.1 or A193_RS21455) or (A193_RS14460 and A193_RS04460)

82. 1-octadec-7-enoyl-sn-glycerol 3-phosphate O-acyltransferase (n-C18:1), EC 2.3.1.51
   1-octadec-11-enoyl-sn-glycerol 3-phosphate + cis-octadec-11-enoyl-[acyl-carrier protein] (n-C18:1) => acyl carrier protein + 1,2-dioctadec-11-enoyl-sn-glycerol 3-phosphate  (cytosol)
   Genes: WP_000965712.1 or A193_RS04670

83. CDP-diacylglycerol synthetase (n-C18:1), EC 2.7.7.41
   CTP + H+ + 1,2-dioctadec-11-enoyl-sn-glycerol 3-phosphate => CDP-1,2-dioctadec-11-enoylglycerol + Diphosphate  (cytosol)
   Genes: A193_RS13035 or A193_RS18835 or WP_000922446.1

84. CDP-Diacylglycerol pyrophostatase (n-C18:1), EC 3.6.1.26
   CDP-1,2-dioctadec-11-enoylglycerol + H2O => CMP + 2 H+ + 1,2-dioctadec-11-enoyl-sn-glycerol 3-phosphate  (cytosol)
   Genes: A193_RS22060 or WP_000708998.1

85. Phosphatidylglycerol synthase (n-C18:1), EC 2.7.8.5
   CDP-1,2-dioctadec-11-enoylglycerol + Glycerol 3-phosphate => CMP + H+ + Phosphatidylglycerophosphate (dioctadec-11-enoyl, n-C18:1)  (cytosol)
   Genes: WP_001160187.1 or A193_RS13040 or A193_RS10550

86. phosphatidylglycerol phosphate phosphatase (n-C18:1), EC 3.1.3.27
   H2O + Phosphatidylglycerophosphate (dioctadec-11-enoyl, n-C18:1) => Phosphatidylglycerol (dioctadec-11-enoyl, n-C18:1) + phosphate  (cytosol)
   Genes: (A193_RS17835 or WP_000154044.1) or (WP_001256538.1 or A193_RS13555)

87. Phosphatidylserine syntase (n-C18:1), EC 2.7.8.8
   CDP-1,2-dioctadec-11-enoylglycerol + L-serine => CMP + H+ + phosphatidylserine (dioctadec-11-enoyl, n-C18:1)  (cytosol)
   Genes: A193_RS06890

88. Phosphatidylserine decarboxylase (n-C18:1), EC 4.1.1.65
   H+ + phosphatidylserine (dioctadec-11-enoyl, n-C18:1) => CO2 + phosphatidylethanolamine (dioctadec-11-enoyl, n-C18:1)  (cytosol)
   Genes: A193_RS20670

89. Lysophospholipase L1 (2-acylglycerophosphotidate, n-C18:1), EC 3.1.1.5
   1-octadec-11-enoyl-sn-glycerol 3-phosphate + H2O => Glycerol 3-phosphate + H+ + octadecenoate (n-C18:1)  (cytosol)
   Genes: WP_000487654.1 or A193_RS22490

90. anteisopentadecanoyl-glycerol-3-phosphate O-acyltransferase, EC 2.3.1.15
   fa4coa,Anteiso-C15:0 CoA Anteisopentadecanoyl-CoA + Glycerol 3-phosphate + H+ => 1-anteisopentadecanoyl-sn-glycerol 3-phosphate (12-methyl-tetradecanoyl, anteiso-C15) + CoA  (cytosol)
   Genes: (WP_001272796.1 or A193_RS21455) or (A193_RS14460 and A193_RS04460)

91. anteisopentadecanoyl-1-acylglycerol-3-phosphate O-acyltransferase, EC 2.3.1.51
   1-anteisopentadecanoyl-sn-glycerol 3-phosphate (12-methyl-tetradecanoyl, anteiso-C15) + fa4coa,Anteiso-C15:0 CoA Anteisopentadecanoyl-CoA => CoA + H+ + 1,2-dianteisopentadecanoyl-sn-glycerol 3-phosphate (12-methyl-tetradecanoyl, anteiso-C15)  (cytosol)
   Genes: A193_RS04670 or WP_000965712.1

92. anteisopentadecanoyl-phosphatidate cytidylyltransferase, EC 2.7.7.41
   CTP + H+ + 1,2-dianteisopentadecanoyl-sn-glycerol 3-phosphate (12-methyl-tetradecanoyl, anteiso-C15) => CDP-1,2-dianteisopentadecanoylglycerol (12-methyl-tetradecanoyl, anteiso-C15) + Diphosphate  (cytosol)
   Genes: A193_RS18835 or A193_RS13035 or WP_000922446.1

93. anteisopentadecanoyl-CDPdiacylglycerolsn-glycerol-3-phosphate 3-phosphatidyltransferase, EC 2.7.8.5
   CDP-1,2-dianteisopentadecanoylglycerol (12-methyl-tetradecanoyl, anteiso-C15) + Glycerol 3-phosphate => CMP + H+ + Phosphatidylglycerophosphate (12-methyl-tetradecanoyl, anteiso-C15)  (cytosol)
   Genes: A193_RS10550 or A193_RS13040 or WP_001160187.1

94. anteisopentadecanoyl-Phosphatidylglycerophosphate phosphohydrolase, EC 3.1.3.27
   H2O + Phosphatidylglycerophosphate (12-methyl-tetradecanoyl, anteiso-C15) => Phosphatidylglycerol (12-methyl-tetradecanoyl, anteiso-C15) + phosphate  (cytosol)
   Genes: (WP_000154044.1 or A193_RS17835) or (A193_RS13555 or WP_001256538.1)

95. anteisopentadecanoyl-CDPdiacylglycerol-serine O-phosphatidyltransferase, EC 2.7.8.8
   CDP-1,2-dianteisopentadecanoylglycerol (12-methyl-tetradecanoyl, anteiso-C15) + L-serine => CMP + H+ + Phosphatidylserine (12-methyl-tetradecanoyl, anteiso-C15)  (cytosol)
   Genes: A193_RS06890

96. anteisopentadecanoyl-phosphatidylserine decarboxylase, EC 4.1.1.65
   H+ + Phosphatidylserine (12-methyl-tetradecanoyl, anteiso-C15) => CO2 + Phosphatidylethanolamine (12-methyl-tetradecanoyl, anteiso-C15)  (cytosol)
   Genes: A193_RS20670

97. anteisoheptadecanoyl-glycerol-3-phosphate O-acyltransferase, EC 2.3.1.15
   fa12coa,Anteiso-C17:0 CoA Anteisoheptadecanoyl-CoA + Glycerol 3-phosphate => 1-anteisoheptadecanoyl-sn-glycerol 3-phosphate (14-methyl-hexadecanoyl, anteiso-C17) + CoA  (cytosol)
   Genes: (WP_001272796.1 or A193_RS21455) or (A193_RS04460 and A193_RS14460)

98. anteisoheptadecanoyl-1-acylglycerol-3-phosphate O-acyltransferase, EC 2.3.1.51
   1-anteisoheptadecanoyl-sn-glycerol 3-phosphate (14-methyl-hexadecanoyl, anteiso-C17) + fa12coa,Anteiso-C17:0 CoA Anteisoheptadecanoyl-CoA => CoA + 1,2-dianteisoheptadecanoyl-sn-glycerol 3-phosphate (14-methyl-hexadecanoyl, anteiso-C17)  (cytosol)
   Genes: A193_RS04670 or WP_000965712.1

99. anteisoheptadecanoyl-phosphatidate cytidylyltransferase, EC 2.7.7.41
   CTP + H+ + 1,2-dianteisoheptadecanoyl-sn-glycerol 3-phosphate (14-methyl-hexadecanoyl, anteiso-C17) => CDP-1,2-dianteisoheptadecanoylglycerol (14-methyl-hexadecanoyl, anteiso-C17) + Diphosphate  (cytosol)
   Genes: A193_RS13035 or A193_RS18835 or WP_000922446.1

100. anteisoheptadecanoyl-CDPdiacylglycerolsn-glycerol-3-phosphate 3-phosphatidyltransferase, EC 2.7.8.5
   CDP-1,2-dianteisoheptadecanoylglycerol (14-methyl-hexadecanoyl, anteiso-C17) + Glycerol 3-phosphate => CMP + H+ + Phosphatidylglycerophosphate (14-methyl-hexadecanoyl, anteiso-C17)  (cytosol)
   Genes: A193_RS10550 or A193_RS13040 or WP_001160187.1

101. anteisoheptadecanoyl-Phosphatidylglycerophosphate phosphohydrolase, EC 3.1.3.27
   H2O + Phosphatidylglycerophosphate (14-methyl-hexadecanoyl, anteiso-C17) => Phosphatidylglycerol (14-methyl-hexadecanoyl, anteiso-C17) + phosphate  (cytosol)
   Genes: (WP_000154044.1 or A193_RS17835) or (A193_RS13555 or WP_001256538.1)

102. anteisoheptadecanoyl-CDPdiacylglycerol-serine O-phosphatidyltransferase, EC 2.7.8.8
   CDP-1,2-dianteisoheptadecanoylglycerol (14-methyl-hexadecanoyl, anteiso-C17) + L-serine => CMP + H+ + Phosphatidylserine (14-methyl-hexadecanoyl, anteiso-C17)  (cytosol)
   Genes: A193_RS06890

Subsystem: Glycerophospholipid metabolism